KBase model GCF_001558255.1: Pentose phosphate pathway
Organism: Grimontia hollisae
16 reactions and 16 genes.
The model file names no subsystems; reactions are grouped by the subsystem or pathway that their identifiers have in BiGG, VMH, KEGG or MetaCyc, so a group may be only a fragment of its pathway.

- ATP + D-Ribose <-> ADP + H+ + ribose-5-phosphate in the cytosol. ATP:D-ribose 5-phosphotransferase (EC 2.7.1.15), encoded by AL542_RS02360.
- ribose-5-phosphate <-> D-Ribulose5-phosphate in the cytosol. D-ribose-5-phosphate aldose-ketose-isomerase (EC 5.3.1.6), encoded by alaS [AL542_RS06815].
- D-Ribulose5-phosphate <-> D-Xylulose5-phosphate in the cytosol. D-Ribulose-5-phosphate 3-epimerase (EC 5.1.3.1), encoded by kefG [AL542_RS08355].
- Glyceraldehyde3-phosphate + Sedoheptulose7-phosphate <-> ribose-5-phosphate + D-Xylulose5-phosphate in the cytosol. Sedoheptulose-7-phosphate:D-glyceraldehyde-3-phosphate glycolaldehyde transferase (EC 2.2.1.1), encoded by AL542_RS01075 and AL542_RS07010 and AL542_RS16835.
- ATP + ribose-5-phosphate <-> AMP + H+ + PRPP in the cytosol. ATP:D-ribose-5-phosphate diphosphotransferase (EC 2.7.6.1), encoded by mrdB [AL542_RS13485].
- Ribose 1-phosphate <-> ribose-5-phosphate in the cytosol. D-Ribose 1,5-phosphomutase (EC 5.4.2.2, 5.4.2.7), encoded by nusA [AL542_RS12735].
- deoxyribose-1-phosphate <-> deoxyribose-5-phosphate in the cytosol. 2-Deoxy-D-ribose 1-phosphate 1,5-phosphomutase (EC 5.4.2.7), encoded by nusA [AL542_RS12735].
- deoxyribose-5-phosphate <-> Acetaldehyde + Glyceraldehyde3-phosphate in the cytosol. 2-deoxy-D-ribose-5-phosphate acetaldehyde-lyase (D-glyceraldehyde-3-phosphate-forming) (EC 4.1.2.4), encoded by AL542_RS12725.
- 2-Keto-3-deoxy-6-phosphogluconate <-> Pyruvate + Glyceraldehyde3-phosphate in the cytosol. 2-dehydro-3-deoxy-D-gluconate-6-phosphate D-glyceraldehyde-3-phosphate-lyase (EC 4.1.2.-, 4.1.2.14), encoded by AL542_RS08800.
- Glyceraldehyde3-phosphate + Sedoheptulose7-phosphate <-> D-fructose-6-phosphate + D-Erythrose4-phosphate in the cytosol. sedoheptulose-7-phosphate:D-glyceraldehyde-3-phosphate glyceronetransferase (EC 2.2.1.2), encoded by AL542_RS01080.
- ADP + H+ + deoxyribose-5-phosphate <-> ATP + Thyminose in the cytosol. Deoxyribokinase (EC 2.7.1.15), encoded by AL542_RS02360.
- ATP + GLCN <-> ADP + H+ + 6-Phospho-D-gluconate in the cytosol. ATP:D-Gluconate 6-phosphotransferase (EC 2.7.1.12), encoded by AL542_RS08790.
- 6-Phospho-D-gluconate -> H2O + 2-Keto-3-deoxy-6-phosphogluconate in the cytosol. 6-Phospho-D-gluconate hydro-lyase(2-dehydro-3-deoxy-6-phospho-D-gluconate-forming) (EC 4.2.1.12), encoded by AL542_RS08785.
- NADP + 6-Phospho-D-gluconate -> NADPH + CO2 + D-Ribulose5-phosphate in the cytosol. 6-Phospho-D-gluconate:NADP+ 2-oxidoreductase (decarboxylating) (EC 1.1.1.351, 1.1.1.44), encoded by AL542_RS15210.
- NADP + beta-D-Glucose 6-phosphate <-> NADPH + H+ + 6-phospho-D-glucono-1-5-lactone in the cytosol. beta-D-Glucose-6-phosphate:NADP+ 1-oxoreductase (EC 1.1.1.49), encoded by AL542_RS15220.
- H2O + 6-phospho-D-glucono-1-5-lactone -> H+ + 6-Phospho-D-gluconate in the cytosol. 6-Phospho-D-glucono-1,5-lactone lactonohydrolase (EC 3.1.1.31), encoded by AL542_RS15215.